# Metabolic pathways - Budorcas taxicolor (takin) (part 2 of 15)
KEGG pathway btax01100
Organism: Budorcas taxicolor (takin) (Eukaryotes > Animals > Mammals > Artiodactyla)
Projected from a reference pathway through KEGG orthologs, so not all of it need apply to this organism.

## N-glycan precursor biosynthesis (module M00055, complete in this genome)
Step 1: Dolichyl phosphate <=> N-Acetyl-D-glucosaminyldiphosphodolichol. UDP-N-acetyl-alpha-D-glucosamine + Dolichyl phosphate <=> UMP + N-Acetyl-D-glucosaminyldiphosphodolichol (R05969, EC 2.7.8.15). Catalysed by UDP-N-acetylglucosamine--dolichyl-phosphate N-acetylglucosaminephosphotransferase: DPAGT1 (128060518).
Step 2: N-Acetyl-D-glucosaminyldiphosphodolichol <=> N,N'-Chitobiosyldiphosphodolichol. UDP-N-acetyl-D-glucosamine + N-Acetyl-D-glucosaminyldiphosphodolichol <=> UDP + N,N'-Chitobiosyldiphosphodolichol (R05970, EC 2.4.1.141). Catalysed by beta-1,4-N-acetylglucosaminyltransferase: 128053284, ALG13 (128069912); beta-1,4-N-acetylglucosaminyltransferase: ALG14 (128045349).
Step 3: N,N'-Chitobiosyldiphosphodolichol <=> (GlcNAc)2 (Man)1 (PP-Dol)1. GDP-D-mannose + N,N'-Chitobiosyldiphosphodolichol <=> GDP + G00003 (R05972, EC 2.4.1.142). Catalysed by beta-1,4-mannosyltransferase: ALG1 (128064491).
Step 4: (GlcNAc)2 (Man)1 (PP-Dol)1 <=> (GlcNAc)2 (Man)2 (PP-Dol)1. GDP-D-mannose + G00003 <=> GDP + G00004 (R05973, EC 2.4.1.132). Catalysed by alpha-1,3/alpha-1,6-mannosyltransferase: ALG2 (128052597).
Step 5: (GlcNAc)2 (Man)2 (PP-Dol)1 <=> (GlcNAc)2 (Man)3 (PP-Dol)1. GDP-D-mannose + G00004 <=> GDP + G00005 (R06238, EC 2.4.1.257). Catalysed by alpha-1,3/alpha-1,6-mannosyltransferase: ALG2.
Step 6: (GlcNAc)2 (Man)3 (PP-Dol)1 <=> (GlcNAc)2 (Man)4 (PP-Dol)1. G00005 + GDP-D-mannose <=> G10526 + GDP (R06127, EC 2.4.1.131). Catalysed by alpha-1,2-mannosyltransferase: ALG11 (128057748), 128067546.
Step 7: (GlcNAc)2 (Man)4 (PP-Dol)1 <=> (GlcNAc)2 (Man)5 (PP-Dol)1. G10526 + GDP-D-mannose <=> G00006 + GDP (R06128, EC 2.4.1.131). Catalysed by alpha-1,2-mannosyltransferase: ALG11, 128067546.
Step 8: (GlcNAc)2 (Man)5 (PP-Dol)1 <=> (GlcNAc)2 (Man)6 (PP-Dol)1. Dolichyl phosphate D-mannose + G00006 <=> Dolichyl phosphate + G10595 (R06258, EC 2.4.1.258). Catalysed by alpha-1,3-mannosyltransferase: ALG3 (128043630).
Step 9: (GlcNAc)2 (Man)6 (PP-Dol)1 <=> (GlcNAc)2 (Man)7 (PP-Dol)1. Dolichyl phosphate D-mannose + G10595 <=> Dolichyl phosphate + G10596 (R06259, EC 2.4.1.259). Catalysed by alpha-1,2-mannosyltransferase: ALG9 (128060422).
Step 10: (GlcNAc)2 (Man)7 (PP-Dol)1 <=> (GlcNAc)2 (Man)8 (PP-Dol)1. Dolichyl phosphate D-mannose + G10596 <=> Dolichyl phosphate + G10597 (R06260, EC 2.4.1.260). Catalysed by alpha-1,6-mannosyltransferase: ALG12 (128047674).
Step 11: (GlcNAc)2 (Man)8 (PP-Dol)1 <=> (GlcNAc)2 (Man)9 (PP-Dol)1. Dolichyl phosphate D-mannose + G10597 <=> Dolichyl phosphate + G00007 (R06261, EC 2.4.1.261). Catalysed by alpha-1,2-mannosyltransferase: ALG9.
Step 12: From the substrate of step 1: Dolichyl phosphate <=> Dolichyl beta-D-glucosyl phosphate. UDP-glucose + Dolichyl phosphate <=> UDP + Dolichyl beta-D-glucosyl phosphate (R01005, EC 2.4.1.117). Catalysed by dolichyl-phosphate beta-glucosyltransferase: ALG5 (128057722).
Step 13: Dolichyl beta-D-glucosyl phosphate + (GlcNAc)2 (Man)9 (PP-Dol)1 <=> (Glc)1 (GlcNAc)2 (Man)9 (PP-Dol)1. Dolichyl D-glucosyl phosphate + G00007 <=> Dolichyl phosphate + G10598 (R06262, EC 2.4.1.267). Catalysed by alpha-1,3-glucosyltransferase: ALG6 (128045004).
Step 14: (Glc)1 (GlcNAc)2 (Man)9 (PP-Dol)1 <=> (Glc)2 (GlcNAc)2 (Man)9 (PP-Dol)1. Dolichyl D-glucosyl phosphate + G10598 <=> Dolichyl phosphate + G10599 (R06263, EC 2.4.1.265). Catalysed by alpha-1,3-glucosyltransferase: ALG8 (128068909).
Step 15: (Glc)2 (GlcNAc)2 (Man)9 (PP-Dol)1 <=> (Glc)3 (GlcNAc)2 (Man)9 (PP-Dol)1. Dolichyl D-glucosyl phosphate + G10599 <=> Dolichyl phosphate + G00008 (R06264, EC 2.4.1.256). Catalysed by alpha-1,2-glucosyltransferase: ALG10 (128048463).

## Citrate cycle (TCA cycle, Krebs cycle) (module M00009, complete in this genome)
Step 1: Acetyl-CoA + Oxaloacetate <=> Citrate. Citrate + CoA <=> Acetyl-CoA + H2O + Oxaloacetate (R00351, EC 2.3.3.1). Catalysed by citrate synthase: CS (128048886).
Step 2: Citrate <=> Isocitrate. Citrate <=> cis-Aconitate + H2O (R01325, EC 4.2.1.3). Catalysed by aconitate hydratase: ACO2 (128048437), ACO1 (128052010). Then: Isocitrate <=> cis-Aconitate + H2O (R01900, EC 4.2.1.3). Catalysed by aconitate hydratase: ACO2, ACO1. Alternatively: Citrate <=> Isocitrate (R01324, EC 4.2.1.3). Catalysed by aconitate hydratase: ACO2, ACO1.
Step 3: Isocitrate <=> 2-Oxoglutarate. Isocitrate + NADP+ <=> Oxalosuccinate + NADPH + H+ (R01899, EC 1.1.1.42). Catalysed by isocitrate dehydrogenase: IDH2 (128066389), IDH1 (128068843). Then: Oxalosuccinate <=> 2-Oxoglutarate + CO2 (R00268, EC 1.1.1.42). Catalysed by isocitrate dehydrogenase: IDH2, IDH1. Alternatively: Isocitrate + NADP+ <=> 2-Oxoglutarate + CO2 + NADPH + H+ (R00267, EC 1.1.1.42). Catalysed by isocitrate dehydrogenase: IDH2, IDH1. Alternatively: Isocitrate + NAD+ <=> 2-Oxoglutarate + CO2 + NADH + H+ (R00709, EC 1.1.1.41). Catalysed by isocitrate dehydrogenase (NAD+): IDH3B (128058326), IDH3A (128066425), IDH3G (128069752).
Step 4: 2-Oxoglutarate + Enzyme N6-(lipoyl)lysine => [Dihydrolipoyllysine-residue succinyltransferase] S-succinyldihydrolipoyllysine. 2-Oxoglutarate + Thiamin diphosphate <=> 3-Carboxy-1-hydroxypropyl-ThPP + CO2 (R00621, EC 1.2.4.2). Catalysed by 2-oxoglutarate dehydrogenase E1 component: OGDH (128046814), OGDHL (128047872). Then: 3-Carboxy-1-hydroxypropyl-ThPP + Enzyme N6-(lipoyl)lysine <=> [Dihydrolipoyllysine-residue succinyltransferase] S-succinyldihydrolipoyllysine + Thiamin diphosphate (R03316, EC 1.2.4.2). Catalysed by 2-oxoglutarate dehydrogenase E1 component: OGDH, OGDHL. Alternatively: 2-Oxoglutarate + Enzyme N6-(lipoyl)lysine <=> [Dihydrolipoyllysine-residue succinyltransferase] S-succinyldihydrolipoyllysine + CO2 (R01700, EC 1.2.4.2). Catalysed by 2-oxoglutarate dehydrogenase E1 component: OGDH, OGDHL.
Step 5: [Dihydrolipoyllysine-residue succinyltransferase] S-succinyldihydrolipoyllysine => Succinyl-CoA + Enzyme N6-(dihydrolipoyl)lysine. Succinyl-CoA + Enzyme N6-(dihydrolipoyl)lysine <=> CoA + [Dihydrolipoyllysine-residue succinyltransferase] S-succinyldihydrolipoyllysine (R02570, EC 2.3.1.61). Catalysed by 2-oxoglutarate dehydrogenase E2 component (dihydrolipoamide succinyltransferase): DLST (128054099).
Step 6: Enzyme N6-(dihydrolipoyl)lysine <=> Enzyme N6-(lipoyl)lysine. Enzyme N6-(dihydrolipoyl)lysine + NAD+ <=> Enzyme N6-(lipoyl)lysine + NADH + H+ (R07618, EC 1.8.1.4). Catalysed by dihydrolipoyl dehydrogenase: DLD (128046237).
Step 7: Succinyl-CoA <=> Succinate. GTP + Succinate + CoA <=> GDP + Orthophosphate + Succinyl-CoA (R00432, EC 6.2.1.4). Catalysed by succinyl-CoA synthetase alpha subunit: 128045165, SUCLG1 (128055981); succinyl-CoA synthetase beta subunit: SUCLG2 (128046218), SUCLA2 (128057541). Alternatively: ITP + Succinate + CoA <=> IDP + Orthophosphate + Succinyl-CoA (R00727, EC 6.2.1.4). Catalysed by succinyl-CoA synthetase alpha subunit: 128045165, SUCLG1; succinyl-CoA synthetase beta subunit: SUCLG2, SUCLA2.
Step 8: Succinate <=> Fumarate. Quinone + Succinate <=> Hydroquinone + Fumarate (R02164, EC 1.3.5.1). Catalysed by succinate dehydrogenase (ubiquinone) flavoprotein subunit: SDHA (128066232); succinate dehydrogenase (ubiquinone) iron-sulfur subunit: SDHB (128069029); succinate dehydrogenase (ubiquinone) cytochrome b560 subunit: SDHC (128044593), 128050328; succinate dehydrogenase (ubiquinone) membrane anchor subunit: 128055900, SDHD (128060079), 128062194.
Step 9: Fumarate <=> (S)-Malate. (S)-Malate <=> Fumarate + H2O (R01082, EC 4.2.1.2). Catalysed by fumarate hydratase, class II: FH (128061481).
Step 10: (S)-Malate <=> Oxaloacetate. (S)-Malate + NAD+ <=> Oxaloacetate + NADH + H+ (R00342, EC 1.1.1.37). Catalysed by malate dehydrogenase: MDH1 (128055828); malate dehydrogenase: MDH2 (128063874).

## Glycolysis (Embden-Meyerhof pathway), glucose => pyruvate (module M00001, complete in this genome)
Step 1: alpha-D-Glucose <=> alpha-D-Glucose 6-phosphate. ATP + alpha-D-Glucose <=> ADP + alpha-D-Glucose 6-phosphate (R01786, EC 2.7.1.1, 2.7.1.2). Catalysed by hexokinase: HKDC1 (128047716), HK1 (128048870), HK3 (128050838), HK2 (128055232); glucokinase: GCK (128046290). Alternatively: alpha-D-Glucose + ADP <=> alpha-D-Glucose 6-phosphate + AMP (R09085, EC 2.7.1.147). Catalysed by ADP-dependent glucokinase: ADPGK (128054104).
Step 2: alpha-D-Glucose 6-phosphate <=> D-Fructose 6-phosphate (R13199, EC 5.3.1.9). Catalysed by glucose-6-phosphate isomerase: GPI (128062928).
Step 3: D-Fructose 6-phosphate <=> D-Fructose 1,6-bisphosphate. ATP + D-Fructose 6-phosphate <=> ADP + D-Fructose 1,6-bisphosphate (R00756, EC 2.7.1.11). Catalysed by 6-phosphofructokinase 1: PFKM (128047347), PFKL (128055287), PFKP (128058707).
Step 4: D-Fructose 1,6-bisphosphate <=> Glycerone phosphate + D-Glyceraldehyde 3-phosphate (R01068, EC 4.1.2.13). Catalysed by fructose-bisphosphate aldolase, class I: ALDOA (128043551), ALDOC (128065117).
Step 5: Glycerone phosphate <=> D-Glyceraldehyde 3-phosphate. D-Glyceraldehyde 3-phosphate <=> Glycerone phosphate (R01015, EC 5.3.1.1). Catalysed by triosephosphate isomerase (TIM): TPI1 (128047576).
Step 6: D-Glyceraldehyde 3-phosphate <=> 3-Phospho-D-glyceroyl phosphate. D-Glyceraldehyde 3-phosphate + Orthophosphate + NAD+ <=> 3-Phospho-D-glyceroyl phosphate + NADH + H+ (R01061, EC 1.2.1.12). Catalysed by glyceraldehyde 3-phosphate dehydrogenase (phosphorylating): GAPDH (128047630); glyceraldehyde-3-phosphate dehydrogenase (phosphorylating), spermatogenic: GAPDHS (128063046).
Step 7: 3-Phospho-D-glyceroyl phosphate <=> 3-Phospho-D-glycerate. ATP + 3-Phospho-D-glycerate <=> ADP + 3-Phospho-D-glyceroyl phosphate (R01512, EC 2.7.2.3). Catalysed by phosphoglycerate kinase: PGK2 (128056787), PGK1 (128069753).
Step 8: 3-Phospho-D-glycerate <=> 2-Phospho-D-glycerate. 2-Phospho-D-glycerate <=> 3-Phospho-D-glycerate (R01518, EC 5.4.2.11). Catalysed by 2,3-bisphosphoglycerate-dependent phosphoglycerate mutase: PGAM2 (128055346), PGAM1 (128067706), 128069022; bisphosphoglycerate/phosphoglycerate mutase: BPGM (128046411).
Step 9: 2-Phospho-D-glycerate <=> Phosphoenolpyruvate. 2-Phospho-D-glycerate <=> Phosphoenolpyruvate + H2O (R00658, EC 4.2.1.11). Catalysed by enolase 1/2/3: ENO2 (128047879), ENO1 (128061881), ENO3 (128064399); enolase 4: ENO4 (128068003).
Step 10: Phosphoenolpyruvate <=> Pyruvate. ATP + Pyruvate <=> ADP + Phosphoenolpyruvate (R00200, EC 2.7.1.40). Catalysed by pyruvate kinase: PKM (128054529); pyruvate kinase isozymes R/L: PKLR (128044425).

## O-glycan biosynthesis, mannose type (core M3) (module M00872, complete in this genome)
Step 1: Dolichyl phosphate D-mannose + [Protein]-L-serine <=> (Man)1 (Ser/Thr)1. Dolichyl phosphate D-mannose + [Protein]-L-serine <=> Dolichyl phosphate + G13027 (R07620, EC 2.4.1.109). Catalysed by dolichyl-phosphate-mannose-protein mannosyltransferase: POMT2 (128054853), POMT1 (128056942).
Step 2: (Man)1 (Ser/Thr)1 <=> (GlcNAc)1 (Man)1 (Ser/Thr)1. UDP-N-acetyl-D-glucosamine + G13027 <=> UDP + G13087 (R11407, EC 2.4.1.312). Catalysed by protein O-mannose beta-1,4-N-acetylglucosaminyltransferase: POMGNT2 (128048185).
Step 3: (GlcNAc)1 (Man)1 (Ser/Thr)1 <=> O-mannose core M3. G13087 + UDP-N-acetyl-D-galactosamine <=> O-mannose core M3 + UDP (R12292, EC 2.4.1.313). Catalysed by beta-1,3-N-acetylgalactosaminyltransferase 2: B3GALNT2 (128047316).
Step 4: O-mannose core M3 <=> Phospho-core M3. O-mannose core M3 + ATP <=> Phospho-core M3 + ADP (R12293, EC 2.7.1.183). Catalysed by glycoprotein-mannosyl O6-kinase: POMK (128068221).
Step 5: New starting compound: CTP + D-Ribitol 5-phosphate <=> CDP-ribitol. CTP + D-Ribitol 5-phosphate <=> Diphosphate + CDP-ribitol (R02921, EC 2.7.7.40). Catalysed by D-ribitol-5-phosphate cytidylyltransferase: CRPPA (128046583).
Step 6: CDP-ribitol + Phospho-core M3 <=> (GalNAc)1 (GlcNAc)1 (Man)1 (Rib-ol)1 (P)2 (Ser/Thr)1. Phospho-core M3 + CDP-ribitol <=> G13093 + CMP (R12294, EC 2.7.8.-). Catalysed by fukutin: FKTN (128052406).
Step 7: (GalNAc)1 (GlcNAc)1 (Man)1 (Rib-ol)1 (P)2 (Ser/Thr)1 <=> (GalNAc)1 (GlcNAc)1 (Man)1 (Rib-ol)2 (P)3 (Ser/Thr)1. G13093 + CDP-ribitol <=> G13094 + CMP (R12295, EC 2.7.8.-). Catalysed by fukutin-related protein: FKRP (128063897).
Step 8: (GalNAc)1 (GlcNAc)1 (Man)1 (Rib-ol)2 (P)3 (Ser/Thr)1 <=> (GalNAc)1 (GlcNAc)1 (Man)1 (Rib-ol)2 (Xyl)1 (P)3 (Ser/Thr)1. UDP-D-xylose + G13094 <=> UDP + G13095 (R12244, EC 2.4.2.61). Catalysed by alpha-dystroglycan beta1,4-xylosyltransferase: RXYLT1 (128048643).
Step 9: (GalNAc)1 (GlcNAc)1 (Man)1 (Rib-ol)2 (Xyl)1 (P)3 (Ser/Thr)1 <=> (GalNAc)1 (GlcA)1 (GlcNAc)1 (Man)1 (Rib-ol)2 (Xyl)1 (P)3 (Ser/Thr)1. G13095 + UDP-D-glucuronate <=> G13096 + UDP (R12296, EC 2.4.1.-). Catalysed by beta-1,4-glucuronyltransferase 1: B4GAT1 (128068826).
Step 10: (GalNAc)1 (GlcA)1 (GlcNAc)1 (Man)1 (Rib-ol)2 (Xyl)1 (P)3 (Ser/Thr)1 <=> (GalNAc)1 (GlcA)1 (GlcNAc)1 (Man)1 (Rib-ol)2 (Xyl)2 (P)3 (Ser/Thr)1. G13096 + UDP-D-xylose <=> G13097 + UDP (R12297, EC 2.4.2.-). Catalysed by glycosyltransferase-like protein LARGE: LARGE1 (128047249), LARGE2 (128060564).
Step 11: (GalNAc)1 (GlcA)1 (GlcNAc)1 (Man)1 (Rib-ol)2 (Xyl)2 (P)3 (Ser/Thr)1 <=> (GalNAc)1 (GlcA)2 (GlcNAc)1 (Man)1 (Rib-ol)2 (Xyl)2 (P)3 (Ser/Thr)1. G13097 + UDP-D-glucuronate <=> G13098 + UDP (R12298, EC 2.4.1.-). Catalysed by glycosyltransferase-like protein LARGE: LARGE1, LARGE2.

## De novo purine biosynthesis, PRPP + glutamine => IMP (module M00048, complete in this genome)
Step 1: 5-Phospho-alpha-D-ribose 1-diphosphate + L-Glutamine <=> 5-Phosphoribosylamine. 5-Phosphoribosylamine + Diphosphate + L-Glutamate <=> L-Glutamine + 5-Phospho-alpha-D-ribose 1-diphosphate + H2O (R01072, EC 2.4.2.14). Catalysed by amidophosphoribosyltransferase: PPAT (128050026), 128053173.
Step 2: 5-Phosphoribosylamine <=> 5'-Phosphoribosylglycinamide. ATP + 5-Phosphoribosylamine + Glycine <=> ADP + Orthophosphate + 5'-Phosphoribosylglycinamide (R04144, EC 6.3.4.13). Catalysed by phosphoribosylamine--glycine ligase / phosphoribosylglycinamide formyltransferase / phosphoribosylformylglycinamidine cyclo-ligase: GART (128045342).
Step 3: 5'-Phosphoribosylglycinamide <=> 5'-Phosphoribosyl-N-formylglycinamide. 10-Formyltetrahydrofolate + 5'-Phosphoribosylglycinamide <=> Tetrahydrofolate + 5'-Phosphoribosyl-N-formylglycinamide (R04325, EC 2.1.2.2). Catalysed by phosphoribosylamine--glycine ligase / phosphoribosylglycinamide formyltransferase / phosphoribosylformylglycinamidine cyclo-ligase: GART.
Step 4: 5'-Phosphoribosyl-N-formylglycinamide <=> 2-(Formamido)-N1-(5'-phosphoribosyl)acetamidine. ATP + 5'-Phosphoribosyl-N-formylglycinamide + L-Glutamine + H2O <=> ADP + Orthophosphate + 2-(Formamido)-N1-(5'-phosphoribosyl)acetamidine + L-Glutamate (R04463, EC 6.3.5.3). Catalysed by phosphoribosylformylglycinamidine synthase: PFAS (128065108).
Step 5: 2-(Formamido)-N1-(5'-phosphoribosyl)acetamidine <=> Aminoimidazole ribotide. ATP + 2-(Formamido)-N1-(5'-phosphoribosyl)acetamidine <=> ADP + Orthophosphate + Aminoimidazole ribotide (R04208, EC 6.3.3.1). Catalysed by phosphoribosylamine--glycine ligase / phosphoribosylglycinamide formyltransferase / phosphoribosylformylglycinamidine cyclo-ligase: GART.
Step 6: Aminoimidazole ribotide <=> 5-Carboxyamino-1-(5-phospho-D-ribosyl)imidazole. Reaction R07404. No gene is listed for this step.
Step 7: 5-Carboxyamino-1-(5-phospho-D-ribosyl)imidazole <=> 1-(5-Phospho-D-ribosyl)-5-amino-4-imidazolecarboxylate. Reaction R07405. No gene is listed for this step.
- Alternative to steps 6-7: Aminoimidazole ribotide <=> 1-(5-Phospho-D-ribosyl)-5-amino-4-imidazolecarboxylate. 1-(5-Phospho-D-ribosyl)-5-amino-4-imidazolecarboxylate <=> Aminoimidazole ribotide + CO2 (R04209, EC 4.1.1.21). Catalysed by phosphoribosylaminoimidazole carboxylase / phosphoribosylaminoimidazole-succinocarboxamide synthase: PAICS (128050024), 128054482.
Step 8: 1-(5-Phospho-D-ribosyl)-5-amino-4-imidazolecarboxylate <=> 1-(5'-Phosphoribosyl)-5-amino-4-(N-succinocarboxamide)-imidazole. ATP + 1-(5-Phospho-D-ribosyl)-5-amino-4-imidazolecarboxylate + L-Aspartate <=> ADP + Orthophosphate + 1-(5'-Phosphoribosyl)-5-amino-4-(N-succinocarboxamide)-imidazole (R04591, EC 6.3.2.6). Catalysed by phosphoribosylaminoimidazole carboxylase / phosphoribosylaminoimidazole-succinocarboxamide synthase: PAICS, 128054482.
Step 9: 1-(5'-Phosphoribosyl)-5-amino-4-(N-succinocarboxamide)-imidazole <=> 1-(5'-Phosphoribosyl)-5-amino-4-imidazolecarboxamide. 1-(5'-Phosphoribosyl)-5-amino-4-(N-succinocarboxamide)-imidazole <=> Fumarate + 1-(5'-Phosphoribosyl)-5-amino-4-imidazolecarboxamide (R04559, EC 4.3.2.2). Catalysed by adenylosuccinate lyase: ADSL (128047562).
Step 10: 1-(5'-Phosphoribosyl)-5-amino-4-imidazolecarboxamide <=> 1-(5'-Phosphoribosyl)-5-formamido-4-imidazolecarboxamide. 10-Formyltetrahydrofolate + 1-(5'-Phosphoribosyl)-5-amino-4-imidazolecarboxamide <=> Tetrahydrofolate + 1-(5'-Phosphoribosyl)-5-formamido-4-imidazolecarboxamide (R04560, EC 2.1.2.3). Catalysed by phosphoribosylaminoimidazolecarboxamide formyltransferase / IMP cyclohydrolase: ATIC (128068147).
Step 11: 1-(5'-Phosphoribosyl)-5-formamido-4-imidazolecarboxamide <=> IMP. IMP + H2O <=> 1-(5'-Phosphoribosyl)-5-formamido-4-imidazolecarboxamide (R01127, EC 3.5.4.10). Catalysed by phosphoribosylaminoimidazolecarboxamide formyltransferase / IMP cyclohydrolase: ATIC.

## Lysine degradation, lysine => saccharopine => acetoacetyl-CoA (module M00032, complete in this genome)
Step 1: L-Lysine <=> N6-(L-1,3-Dicarboxypropyl)-L-lysine. N6-(L-1,3-Dicarboxypropyl)-L-lysine + NADP+ + H2O <=> L-Lysine + 2-Oxoglutarate + NADPH + H+ (R00716, EC 1.5.1.8). Catalysed by alpha-aminoadipic semialdehyde synthase: AASS (128046624).
Step 2: N6-(L-1,3-Dicarboxypropyl)-L-lysine <=> L-2-Aminoadipate 6-semialdehyde. N6-(L-1,3-Dicarboxypropyl)-L-lysine + NAD+ + H2O <=> L-Glutamate + L-2-Aminoadipate 6-semialdehyde + NADH + H+ (R02313, EC 1.5.1.9). Catalysed by alpha-aminoadipic semialdehyde synthase: AASS.
Step 3: L-2-Aminoadipate 6-semialdehyde <=> L-2-Aminoadipate. L-2-Aminoadipate 6-semialdehyde + NAD+ + H2O <=> L-2-Aminoadipate + NADH + H+ (R03102, EC 1.2.1.31). Catalysed by aldehyde dehydrogenase family 7 member A1: ALDH7A1 (128050616). Alternatively: L-2-Aminoadipate 6-semialdehyde + NADP+ + H2O <=> L-2-Aminoadipate + NADPH + H+ (R03103, EC 1.2.1.31). Catalysed by aldehyde dehydrogenase family 7 member A1: ALDH7A1.
Step 4: L-2-Aminoadipate <=> 2-Oxoadipate. L-2-Aminoadipate + 2-Oxoglutarate <=> 2-Oxoadipate + L-Glutamate (R01939, EC 2.6.1.39). Catalysed by kynurenine/2-aminoadipate aminotransferase: AADAT (128052278).
Step 5: 2-Oxoadipate + Enzyme N6-(lipoyl)lysine => [Dihydrolipoyllysine-residue succinyltransferase] S-glutaryldihydrolipoyllysine. 2-Oxoadipate + Enzyme N6-(lipoyl)lysine <=> [Dihydrolipoyllysine-residue succinyltransferase] S-glutaryldihydrolipoyllysine + CO2 (R01940, EC 1.2.4.-). Catalysed by 2-oxoadipate dehydrogenase E1 component: DHTKD1 (128058625). Alternatively: 2-Oxoadipate + Thiamin diphosphate <=> 4-Carboxy-1-hydroxybutyryl-ThPP + CO2 (R13166, EC 1.2.4.-). Catalysed by 2-oxoadipate dehydrogenase E1 component: DHTKD1. Then: 4-Carboxy-1-hydroxybutyryl-ThPP + Enzyme N6-(lipoyl)lysine <=> [Dihydrolipoyllysine-residue succinyltransferase] S-glutaryldihydrolipoyllysine + Thiamin diphosphate (R13167, EC 1.2.4.-). Catalysed by 2-oxoadipate dehydrogenase E1 component: DHTKD1.
Step 6: [Dihydrolipoyllysine-residue succinyltransferase] S-glutaryldihydrolipoyllysine => Glutaryl-CoA. Glutaryl-CoA + Enzyme N6-(dihydrolipoyl)lysine <=> CoA + [Dihydrolipoyllysine-residue succinyltransferase] S-glutaryldihydrolipoyllysine (R02571, EC 2.3.1.61). Catalysed by 2-oxoglutarate dehydrogenase E2 component (dihydrolipoamide succinyltransferase): DLST.
- Alternative to steps 5-6: 2-Oxoadipate <=> Glutaryl-CoA. 2-Oxoadipate + CoA + NAD+ <=> Glutaryl-CoA + CO2 + NADH + H+ (R01933, EC 1.2.1.-). Catalysed by dihydrolipoyl dehydrogenase: DLD; 2-oxoglutarate dehydrogenase E2 component (dihydrolipoamide succinyltransferase): DLST; 2-oxoadipate dehydrogenase E1 component: DHTKD1.
Step 7: New starting compound: Enzyme N6-(dihydrolipoyl)lysine <=> Enzyme N6-(lipoyl)lysine. Reaction R07618 (DLD), as in step 6 of module M00009.
Step 8: From the product of step 6: Glutaryl-CoA <=> Crotonoyl-CoA. Glutaryl-CoA + Electron-transferring flavoprotein <=> Crotonoyl-CoA + Reduced electron-transferring flavoprotein + CO2 (R02488, EC 1.3.8.6). Catalysed by glutaryl-CoA dehydrogenase: GCDH (128050790).
Step 9: Crotonoyl-CoA <=> (S)-3-Hydroxybutanoyl-CoA. Reaction R03026 (ECHS1, EHHADH, HADHA), as in step 26 of module M00087.
Step 10: (S)-3-Hydroxybutanoyl-CoA <=> Acetoacetyl-CoA. Reaction R01975 (HADH, EHHADH), as in step 27 of module M00087.

## Methionine salvage pathway (module M00034, complete in this genome)
Step 1: L-Methionine <=> S-Adenosyl-L-methionine. Orthophosphate + Diphosphate + S-Adenosyl-L-methionine <=> ATP + L-Methionine + H2O (R00177, EC 2.5.1.6). Catalysed by S-adenosylmethionine synthetase: MAT1A (128048686), MAT2B (128050767), MAT2A (128055288).
Step 2: S-Adenosyl-L-methionine <=> S-Adenosylmethioninamine. S-Adenosyl-L-methionine + H+ <=> S-Adenosylmethioninamine + CO2 (R00178, EC 4.1.1.50). Catalysed by S-adenosylmethionine decarboxylase: AMD1 (128053116), 128070294.
Step 3: S-Adenosylmethioninamine <=> 5'-Methylthioadenosine. S-Adenosylmethioninamine + Putrescine <=> 5'-Methylthioadenosine + Spermidine (R01920, EC 2.5.1.16). Catalysed by spermidine synthase: SRM (128061544).
Step 4: 5'-Methylthioadenosine <=> 5-Methylthio-D-ribose. Reaction R01401. No gene is listed for this step.
Step 5: 5-Methylthio-D-ribose <=> S-Methyl-5-thio-D-ribose 1-phosphate. Reaction R04143. No gene is listed for this step.
- Alternative to steps 4-5: 5'-Methylthioadenosine <=> S-Methyl-5-thio-D-ribose 1-phosphate. 5'-Methylthioadenosine + Orthophosphate <=> Adenine + S-Methyl-5-thio-D-ribose 1-phosphate (R01402, EC 2.4.2.28). Catalysed by 5'-methylthioadenosine phosphorylase: MTAP (128052509); purine-nucleoside/S-methyl-5'-thioadenosine phosphorylase / adenosine deaminase: LACC1 (128057815).
Step 6: S-Methyl-5-thio-D-ribose 1-phosphate <=> S-Methyl-5-thio-D-ribulose 1-phosphate (R04420, EC 5.3.1.23). Catalysed by methylthioribose-1-phosphate isomerase: MRI1 (128050780).
Step 7: S-Methyl-5-thio-D-ribulose 1-phosphate <=> 2,3-Diketo-5-methylthiopentyl-1-phosphate. S-Methyl-5-thio-D-ribulose 1-phosphate <=> 2,3-Diketo-5-methylthiopentyl-1-phosphate + H2O (R07392, EC 4.2.1.109). Catalysed by methylthioribulose-1-phosphate dehydratase: APIP (128060396).
Step 8: 2,3-Diketo-5-methylthiopentyl-1-phosphate <=> 2-Hydroxy-3-keto-5-methylthiopentenyl-1-phosphate. Reaction R07393. No gene is listed for this step.
Step 9: 2-Hydroxy-3-keto-5-methylthiopentenyl-1-phosphate <=> 1,2-Dihydroxy-5-(methylthio)pent-1-en-3-one. Reaction R07394. No gene is listed for this step.
- Alternative to steps 8-9: 2,3-Diketo-5-methylthiopentyl-1-phosphate <=> 1,2-Dihydroxy-5-(methylthio)pent-1-en-3-one. 2,3-Diketo-5-methylthiopentyl-1-phosphate + H2O <=> 1,2-Dihydroxy-5-(methylthio)pent-1-en-3-one + Orthophosphate (R07395, EC 3.1.3.77). Catalysed by enolase-phosphatase E1: ENOPH1 (128049763).
Step 10: 1,2-Dihydroxy-5-(methylthio)pent-1-en-3-one <=> 4-Methylthio-2-oxobutanoic acid. 1,2-Dihydroxy-5-(methylthio)pent-1-en-3-one + Oxygen <=> 4-Methylthio-2-oxobutanoic acid + Formate (R07364, EC 1.13.11.54). Catalysed by 1,2-dihydroxy-3-keto-5-methylthiopentene dioxygenase: ADI1 (128052339).
Step 11: 4-Methylthio-2-oxobutanoic acid <=> L-Methionine. 4-Methylthio-2-oxobutanoic acid + L-Glutamate <=> L-Methionine + 2-Oxoglutarate (R07396, EC 2.6.1.5). Catalysed by tyrosine aminotransferase: TAT (128063671).

## Leucine degradation, leucine => acetoacetate + acetyl-CoA (module M00036, complete in this genome)
Step 1: L-Leucine <=> 4-Methyl-2-oxopentanoate. L-Leucine + 2-Oxoglutarate <=> 4-Methyl-2-oxopentanoate + L-Glutamate (R01090, EC 2.6.1.42). Catalysed by branched-chain amino acid aminotransferase: BCAT1 (128048217), BCAT2 (128062886).
Step 2: 4-Methyl-2-oxopentanoate + Enzyme N6-(lipoyl)lysine => [Dihydrolipoyllysine-residue (2-methylpropanoyl)transferase] S-(3-methylbutanoyl)dihydrolipoyllysine. 4-Methyl-2-oxopentanoate + Thiamin diphosphate <=> 3-Methyl-1-hydroxybutyl-ThPP + CO2 (R07601, EC 1.2.4.4). Catalysed by 2-oxoisovalerate dehydrogenase E1 component subunit alpha: BCKDHA (128063239); 2-oxoisovalerate dehydrogenase E1 component subunit beta: BCKDHB (128053270). Then: 3-Methyl-1-hydroxybutyl-ThPP + Enzyme N6-(lipoyl)lysine <=> [Dihydrolipoyllysine-residue (2-methylpropanoyl)transferase] S-(3-methylbutanoyl)dihydrolipoyllysine + Thiamin diphosphate (R07602, EC 1.2.4.4). Catalysed by 2-oxoisovalerate dehydrogenase E1 component subunit alpha: BCKDHA; 2-oxoisovalerate dehydrogenase E1 component subunit beta: BCKDHB.
Step 3: [Dihydrolipoyllysine-residue (2-methylpropanoyl)transferase] S-(3-methylbutanoyl)dihydrolipoyllysine <=> 3-Methylbutanoyl-CoA + Enzyme N6-(dihydrolipoyl)lysine. 3-Methylbutanoyl-CoA + Enzyme N6-(dihydrolipoyl)lysine <=> CoA + [Dihydrolipoyllysine-residue (2-methylpropanoyl)transferase] S-(3-methylbutanoyl)dihydrolipoyllysine (R04097, EC 2.3.1.168). Catalysed by 2-oxoisovalerate dehydrogenase E2 component (dihydrolipoyl transacylase): DBT (128045078).
Step 4: Enzyme N6-(dihydrolipoyl)lysine <=> Enzyme N6-(lipoyl)lysine. Reaction R07618 (DLD), as in step 6 of module M00009.
Step 5: From the product of step 3: 3-Methylbutanoyl-CoA <=> 3-Methylcrotonyl-CoA. 3-Methylbutanoyl-CoA + FAD <=> 3-Methylcrotonyl-CoA + FADH2 (R04095, EC 1.3.8.4, 1.3.8.7). Catalysed by acyl-CoA dehydrogenase: 128045700, ACADM; isovaleryl-CoA dehydrogenase: IVD (128053774).
Step 6: 3-Methylcrotonyl-CoA <=> 3-Methylglutaconyl-CoA. ATP + 3-Methylcrotonyl-CoA + HCO3- <=> ADP + Orthophosphate + 3-Methylglutaconyl-CoA (R04138, EC 6.4.1.4). Catalysed by 3-methylcrotonyl-CoA carboxylase alpha subunit: MCCC1 (128046177); 3-methylcrotonyl-CoA carboxylase beta subunit: MCCC2 (128065935).
Step 7: 3-Methylglutaconyl-CoA <=> (S)-3-Hydroxy-3-methylglutaryl-CoA. (S)-3-Hydroxy-3-methylglutaryl-CoA <=> 3-Methylglutaconyl-CoA + H2O (R02085, EC 4.2.1.18). Catalysed by methylglutaconyl-CoA hydratase: AUH (128052404), 128066841.
Step 8: (S)-3-Hydroxy-3-methylglutaryl-CoA <=> Acetoacetate. (S)-3-Hydroxy-3-methylglutaryl-CoA <=> Acetyl-CoA + Acetoacetate (R01360, EC 4.1.3.4). Catalysed by hydroxymethylglutaryl-CoA lyase: HMGCLL1 (128056407), HMGCL (128067500).

## Gluconeogenesis, oxaloacetate => fructose-6P (module M00003, complete in this genome)
Step 1: Oxaloacetate <=> Phosphoenolpyruvate. GTP + Oxaloacetate <=> GDP + Phosphoenolpyruvate + CO2 (R00431, EC 4.1.1.32). Catalysed by phosphoenolpyruvate carboxykinase (GTP): PCK2 (128054171), PCK1 (128058021). Alternatively: ITP + Oxaloacetate <=> IDP + Phosphoenolpyruvate + CO2 (R00726, EC 4.1.1.32). Catalysed by phosphoenolpyruvate carboxykinase (GTP): PCK2, PCK1.
Step 2: Phosphoenolpyruvate <=> 2-Phospho-D-glycerate. Reaction R00658 (ENO2, ENO1, ENO3, ENO4), as in step 9 of module M00001.
Step 3: 2-Phospho-D-glycerate <=> 3-Phospho-D-glycerate. Reaction R01518 (PGAM2, PGAM1, 128069022, BPGM), as in step 8 of module M00001.
Step 4: 3-Phospho-D-glycerate <=> 3-Phospho-D-glyceroyl phosphate. Reaction R01512 (PGK2, PGK1), as in step 7 of module M00001.
Step 5: 3-Phospho-D-glyceroyl phosphate <=> D-Glyceraldehyde 3-phosphate. Reaction R01061 (GAPDH, GAPDHS), as in step 6 of module M00001.
Step 6: D-Glyceraldehyde 3-phosphate <=> Glycerone phosphate. Reaction R01015 (TPI1), as in step 5 of module M00001.
Step 7: Glycerone phosphate + D-Glyceraldehyde 3-phosphate <=> D-Fructose 1,6-bisphosphate. Reaction R01068 (ALDOA, ALDOC), as in step 4 of module M00001.
Step 8: D-Fructose 1,6-bisphosphate <=> D-Fructose 6-phosphate. D-Fructose 1,6-bisphosphate + H2O <=> D-Fructose 6-phosphate + Orthophosphate (R00762, EC 3.1.3.11). Catalysed by fructose-1,6-bisphosphatase I: FBP2 (128052232), FBP1 (128052506).

## Glucuronate pathway (uronate pathway) (module M00014, complete in this genome)
Step 1: UDP-glucose <=> UDP-glucuronate. UDP-glucose + H2O + 2 NAD+ <=> UDP-glucuronate + 2 NADH + 2 H+ (R00286, EC 1.1.1.22). Catalysed by UDPglucose 6-dehydrogenase: UGDH (128049771).
